A KEGG organism pathway
Organism: Rhizobium indigoferae (Prokaryotes > Bacteria > Alphaproteobacteria > Rhizobium)
Projected from a reference pathway through KEGG orthologs, so not all of it need apply to this organism.
Only part of this genome's gene assignments is listed here.

## Reaction sequence 1
1. Acetyl-[acyl-carrier protein] + Malonyl-[acyl-carrier protein] => Acetoacetyl-[acp]. Acetyl-[acyl-carrier protein] + Malonyl-[acyl-carrier protein] <=> Acetoacetyl-[acp] + CO2 + Acyl-carrier protein (R04355, EC 2.3.1.179, 2.3.1.41). Catalysed by 3-oxoacyl-[acyl-carrier-protein] synthase I: fabB (U5G49_004504); 3-oxoacyl-[acyl-carrier-protein] synthase II: fabF (U5G49_001239), fabF (U5G49_001969), U5G49_002363, U5G49_002364.
2. Acetoacetyl-[acp] => (3R)-3-Hydroxybutanoyl-[acyl-carrier protein]. (3R)-3-Hydroxybutanoyl-[acyl-carrier protein] + NADP+ <=> Acetoacetyl-[acp] + NADPH + H+ (R04533, EC 1.1.1.100). Catalysed by 3-oxoacyl-[acyl-carrier protein] reductase: U5G49_000793, U5G49_001103, fabG (U5G49_001237), U5G49_003453, U5G49_003641, U5G49_004050, U5G49_006947.
3. (3R)-3-Hydroxybutanoyl-[acyl-carrier protein] => But-2-enoyl-[acyl-carrier protein]. (3R)-3-Hydroxybutanoyl-[acyl-carrier protein] <=> But-2-enoyl-[acyl-carrier protein] + H2O (R04428, EC 4.2.1.59). Catalysed by 3-hydroxyacyl-[acyl-carrier protein] dehydratase / trans-2-decenoyl-[acyl-carrier protein] isomerase: fabA (U5G49_004503); 3-hydroxyacyl-[acyl-carrier-protein] dehydratase: fabZ (U5G49_001803), U5G49_002365.
4. But-2-enoyl-[acyl-carrier protein] => Butyryl-[acp]. Butyryl-[acp] + NAD+ <=> But-2-enoyl-[acyl-carrier protein] + NADH + H+ (R04429, EC 1.3.1.9). Catalysed by enoyl-[acyl-carrier protein] reductase I: fabI (U5G49_000622), fabI (U5G49_004505). Alternatively: Butyryl-[acp] + NADP+ <=> But-2-enoyl-[acyl-carrier protein] + NADPH + H+ (R04430, EC 1.3.1.10). Catalysed by enoyl-[acyl-carrier protein] reductase I: fabI.
5. Butyryl-[acp] + Malonyl-[acyl-carrier protein] => 3-Oxohexanoyl-[acp]. Butyryl-[acp] + Malonyl-[acyl-carrier protein] <=> 3-Oxohexanoyl-[acp] + CO2 + Acyl-carrier protein (R04952, EC 2.3.1.179, 2.3.1.41). Catalysed by 3-oxoacyl-[acyl-carrier-protein] synthase I: fabB; 3-oxoacyl-[acyl-carrier-protein] synthase II: fabF, U5G49_002363, U5G49_002364.
6. 3-Oxohexanoyl-[acp] => (3R)-3-Hydroxyhexanoyl-[acyl-carrier protein]. (3R)-3-Hydroxyhexanoyl-[acyl-carrier protein] + NADP+ <=> 3-Oxohexanoyl-[acp] + NADPH + H+ (R04953, EC 1.1.1.100). Catalysed by 3-oxoacyl-[acyl-carrier protein] reductase: U5G49_000793, U5G49_001103, fabG, U5G49_003453, U5G49_003641, U5G49_004050, U5G49_006947.
7. (3R)-3-Hydroxyhexanoyl-[acyl-carrier protein] => trans-Hex-2-enoyl-[acp]. (3R)-3-Hydroxyhexanoyl-[acyl-carrier protein] <=> trans-Hex-2-enoyl-[acp] + H2O (R04954, EC 4.2.1.59). Catalysed by 3-hydroxyacyl-[acyl-carrier protein] dehydratase / trans-2-decenoyl-[acyl-carrier protein] isomerase: fabA; 3-hydroxyacyl-[acyl-carrier-protein] dehydratase: fabZ, U5G49_002365.
8. trans-Hex-2-enoyl-[acp] => Hexanoyl-[acp]. Hexanoyl-[acp] + NAD+ <=> trans-Hex-2-enoyl-[acp] + NADH + H+ (R04955, EC 1.3.1.9). Catalysed by enoyl-[acyl-carrier protein] reductase I: fabI. Alternatively: Hexanoyl-[acp] + NADP+ <=> trans-Hex-2-enoyl-[acp] + NADPH + H+ (R04956, EC 1.3.1.10). Catalysed by enoyl-[acyl-carrier protein] reductase I: fabI.
9. Hexanoyl-[acp] + Malonyl-[acyl-carrier protein] => 3-Oxooctanoyl-[acp]. Hexanoyl-[acp] + Malonyl-[acyl-carrier protein] <=> 3-Oxooctanoyl-[acp] + CO2 + Acyl-carrier protein (R04957, EC 2.3.1.179, 2.3.1.41). Catalysed by 3-oxoacyl-[acyl-carrier-protein] synthase I: fabB; 3-oxoacyl-[acyl-carrier-protein] synthase II: fabF, U5G49_002363, U5G49_002364.
10. 3-Oxooctanoyl-[acp] => (3R)-3-Hydroxyoctanoyl-[acyl-carrier protein]. (3R)-3-Hydroxyoctanoyl-[acyl-carrier protein] + NADP+ <=> 3-Oxooctanoyl-[acp] + NADPH + H+ (R04536, EC 1.1.1.100). Catalysed by 3-oxoacyl-[acyl-carrier protein] reductase: U5G49_000793, U5G49_001103, fabG, U5G49_003453, U5G49_003641, U5G49_004050, U5G49_006947.
11. (3R)-3-Hydroxyoctanoyl-[acyl-carrier protein] => trans-Oct-2-enoyl-[acp]. (3R)-3-Hydroxyoctanoyl-[acyl-carrier protein] <=> trans-Oct-2-enoyl-[acp] + H2O (R04537, EC 4.2.1.59). Catalysed by 3-hydroxyacyl-[acyl-carrier protein] dehydratase / trans-2-decenoyl-[acyl-carrier protein] isomerase: fabA; 3-hydroxyacyl-[acyl-carrier-protein] dehydratase: fabZ, U5G49_002365.
12. trans-Oct-2-enoyl-[acp] => Octanoyl-[acp]. Octanoyl-[acp] + NAD+ <=> trans-Oct-2-enoyl-[acp] + NADH + H+ (R04958, EC 1.3.1.9). Catalysed by enoyl-[acyl-carrier protein] reductase I: fabI. Alternatively: Octanoyl-[acp] + NADP+ <=> trans-Oct-2-enoyl-[acp] + NADPH + H+ (R04959, EC 1.3.1.10). Catalysed by enoyl-[acyl-carrier protein] reductase I: fabI.
13. Octanoyl-[acp] + Malonyl-[acyl-carrier protein] => 3-Oxodecanoyl-[acp]. Octanoyl-[acp] + Malonyl-[acyl-carrier protein] <=> 3-Oxodecanoyl-[acp] + CO2 + Acyl-carrier protein (R04960, EC 2.3.1.179, 2.3.1.41). Catalysed by 3-oxoacyl-[acyl-carrier-protein] synthase I: fabB; 3-oxoacyl-[acyl-carrier-protein] synthase II: fabF, U5G49_002363, U5G49_002364.
14. 3-Oxodecanoyl-[acp] => (3R)-3-Hydroxydecanoyl-[acyl-carrier protein]. (3R)-3-Hydroxydecanoyl-[acyl-carrier protein] + NADP+ <=> 3-Oxodecanoyl-[acp] + NADPH (R04534, EC 1.1.1.100). Catalysed by 3-oxoacyl-[acyl-carrier protein] reductase: U5G49_000793, U5G49_001103, fabG, U5G49_003453, U5G49_003641, U5G49_004050, U5G49_006947.
15. (3R)-3-Hydroxydecanoyl-[acyl-carrier protein] => trans-Dec-2-enoyl-[acp]. (3R)-3-Hydroxydecanoyl-[acyl-carrier protein] <=> trans-Dec-2-enoyl-[acp] + H2O (R04535, EC 4.2.1.59). Catalysed by 3-hydroxyacyl-[acyl-carrier protein] dehydratase / trans-2-decenoyl-[acyl-carrier protein] isomerase: fabA; 3-hydroxyacyl-[acyl-carrier-protein] dehydratase: fabZ, U5G49_002365.
16. trans-Dec-2-enoyl-[acp] => Decanoyl-[acp]. Decanoyl-[acp] + NAD+ <=> trans-Dec-2-enoyl-[acp] + NADH + H+ (R04961, EC 1.3.1.9). Catalysed by enoyl-[acyl-carrier protein] reductase I: fabI. Alternatively: Decanoyl-[acp] + NADP+ <=> trans-Dec-2-enoyl-[acp] + NADPH + H+ (R04962, EC 1.3.1.10). Catalysed by enoyl-[acyl-carrier protein] reductase I: fabI.
17. Decanoyl-[acp] + Malonyl-[acyl-carrier protein] => 3-Oxododecanoyl-[acp]. Decanoyl-[acp] + Malonyl-[acyl-carrier protein] <=> 3-Oxododecanoyl-[acp] + CO2 + Acyl-carrier protein (R04963, EC 2.3.1.179, 2.3.1.41). Catalysed by 3-oxoacyl-[acyl-carrier-protein] synthase I: fabB; 3-oxoacyl-[acyl-carrier-protein] synthase II: fabF, U5G49_002363, U5G49_002364.
18. 3-Oxododecanoyl-[acp] => (3R)-3-Hydroxydodecanoyl-[acyl-carrier protein]. (3R)-3-Hydroxydodecanoyl-[acyl-carrier protein] + NADP+ <=> 3-Oxododecanoyl-[acp] + NADPH + H+ (R04964, EC 1.1.1.100). Catalysed by 3-oxoacyl-[acyl-carrier protein] reductase: U5G49_000793, U5G49_001103, fabG, U5G49_003453, U5G49_003641, U5G49_004050, U5G49_006947.
19. (3R)-3-Hydroxydodecanoyl-[acyl-carrier protein] => trans-Dodec-2-enoyl-[acp]. (3R)-3-Hydroxydodecanoyl-[acyl-carrier protein] <=> trans-Dodec-2-enoyl-[acp] + H2O (R04965, EC 4.2.1.59). Catalysed by 3-hydroxyacyl-[acyl-carrier protein] dehydratase / trans-2-decenoyl-[acyl-carrier protein] isomerase: fabA; 3-hydroxyacyl-[acyl-carrier-protein] dehydratase: fabZ, U5G49_002365.
20. trans-Dodec-2-enoyl-[acp] => Dodecanoyl-[acyl-carrier protein]. Dodecanoyl-[acyl-carrier protein] + NAD+ <=> trans-Dodec-2-enoyl-[acp] + NADH + H+ (R04724, EC 1.3.1.9). Catalysed by enoyl-[acyl-carrier protein] reductase I: fabI. Alternatively: Dodecanoyl-[acyl-carrier protein] + NADP+ <=> trans-Dodec-2-enoyl-[acp] + NADPH + H+ (R04725, EC 1.3.1.10). Catalysed by enoyl-[acyl-carrier protein] reductase I: fabI.
21. Dodecanoyl-[acyl-carrier protein] + Malonyl-[acyl-carrier protein] => 3-Oxotetradecanoyl-[acp]. Dodecanoyl-[acyl-carrier protein] + Malonyl-[acyl-carrier protein] <=> 3-Oxotetradecanoyl-[acp] + CO2 + Acyl-carrier protein (R04726, EC 2.3.1.179, 2.3.1.41). Catalysed by 3-oxoacyl-[acyl-carrier-protein] synthase I: fabB; 3-oxoacyl-[acyl-carrier-protein] synthase II: fabF, U5G49_002363, U5G49_002364.
22. 3-Oxotetradecanoyl-[acp] => (3R)-3-Hydroxytetradecanoyl-[acyl-carrier protein]. (3R)-3-Hydroxytetradecanoyl-[acyl-carrier protein] + NADP+ <=> 3-Oxotetradecanoyl-[acp] + NADPH + H+ (R04566, EC 1.1.1.100). Catalysed by 3-oxoacyl-[acyl-carrier protein] reductase: U5G49_000793, U5G49_001103, fabG, U5G49_003453, U5G49_003641, U5G49_004050, U5G49_006947.
23. (3R)-3-Hydroxytetradecanoyl-[acyl-carrier protein] => trans-Tetradec-2-enoyl-[acp]. (3R)-3-Hydroxytetradecanoyl-[acyl-carrier protein] <=> trans-Tetradec-2-enoyl-[acp] + H2O (R04568, EC 4.2.1.59). Catalysed by 3-hydroxyacyl-[acyl-carrier protein] dehydratase / trans-2-decenoyl-[acyl-carrier protein] isomerase: fabA; 3-hydroxyacyl-[acyl-carrier-protein] dehydratase: fabZ, U5G49_002365.
24. trans-Tetradec-2-enoyl-[acp] => Tetradecanoyl-[acp]. Tetradecanoyl-[acp] + NAD+ <=> trans-Tetradec-2-enoyl-[acp] + NADH + H+ (R04966, EC 1.3.1.9). Catalysed by enoyl-[acyl-carrier protein] reductase I: fabI. Alternatively: Tetradecanoyl-[acp] + NADP+ <=> trans-Tetradec-2-enoyl-[acp] + NADPH + H+ (R04967, EC 1.3.1.10). Catalysed by enoyl-[acyl-carrier protein] reductase I: fabI.
25. Tetradecanoyl-[acp] + Malonyl-[acyl-carrier protein] => 3-Oxohexadecanoyl-[acp]. Tetradecanoyl-[acp] + Malonyl-[acyl-carrier protein] <=> 3-Oxohexadecanoyl-[acp] + CO2 + Acyl-carrier protein (R04968, EC 2.3.1.179, 2.3.1.41). Catalysed by 3-oxoacyl-[acyl-carrier-protein] synthase I: fabB; 3-oxoacyl-[acyl-carrier-protein] synthase II: fabF, U5G49_002363, U5G49_002364.
26. 3-Oxohexadecanoyl-[acp] => (3R)-3-Hydroxypalmitoyl-[acyl-carrier protein]. (3R)-3-Hydroxypalmitoyl-[acyl-carrier protein] + NADP+ <=> 3-Oxohexadecanoyl-[acp] + NADPH + H+ (R04543, EC 1.1.1.100). Catalysed by 3-oxoacyl-[acyl-carrier protein] reductase: U5G49_000793, U5G49_001103, fabG, U5G49_003453, U5G49_003641, U5G49_004050, U5G49_006947.
27. (3R)-3-Hydroxypalmitoyl-[acyl-carrier protein] => trans-Hexadec-2-enoyl-[acp]. (3R)-3-Hydroxypalmitoyl-[acyl-carrier protein] <=> trans-Hexadec-2-enoyl-[acp] + H2O (R04544, EC 4.2.1.59). Catalysed by 3-hydroxyacyl-[acyl-carrier protein] dehydratase / trans-2-decenoyl-[acyl-carrier protein] isomerase: fabA; 3-hydroxyacyl-[acyl-carrier-protein] dehydratase: fabZ, U5G49_002365.
28. trans-Hexadec-2-enoyl-[acp] => Hexadecanoyl-[acp]. Hexadecanoyl-[acp] + NAD+ <=> trans-Hexadec-2-enoyl-[acp] + NADH + H+ (R04969, EC 1.3.1.9). Catalysed by enoyl-[acyl-carrier protein] reductase I: fabI. Alternatively: Hexadecanoyl-[acp] + NADP+ <=> trans-Hexadec-2-enoyl-[acp] + NADPH + H+ (R04970, EC 1.3.1.10). Catalysed by enoyl-[acyl-carrier protein] reductase I: fabI.

## Reaction sequence 2 (genes listed for only part of it)
1. Acetyl-CoA => Malonyl-CoA. ATP + Acetyl-CoA + HCO3- <=> ADP + Orthophosphate + Malonyl-CoA (R00742, EC 6.4.1.2). Catalysed by acetyl-CoA carboxylase, biotin carboxylase subunit: accC (U5G49_001700), accC (U5G49_007022); acetyl-CoA carboxylase carboxyl transferase subunit alpha: U5G49_004012; acetyl-CoA carboxylase carboxyl transferase subunit beta: accD (U5G49_004406); acetyl-CoA carboxylase biotin carboxyl carrier protein: accB (U5G49_001701).
2. Malonyl-CoA => Malonyl-[acyl-carrier protein]. Malonyl-CoA + Acyl-carrier protein <=> CoA + Malonyl-[acyl-carrier protein] (R01626, EC 2.3.1.39). Catalysed by [acyl-carrier-protein] S-malonyltransferase: fabD (U5G49_001236), fabD (U5G49_007281).
3. From the substrate of step 1: Acetyl-CoA => Acetyl-[acyl-carrier protein]. Reaction R01624.
4. Acetyl-[acyl-carrier protein] + Malonyl-[acyl-carrier protein] => Acetoacetyl-[acp]. Reaction R04355 (fabB, fabF, U5G49_002363, U5G49_002364), as in step 1 of reaction sequence 1.
- Alternative to steps 3-4: Acetyl-CoA + Malonyl-[acyl-carrier protein] => Acetoacetyl-[acp]. Acetyl-CoA + Malonyl-[acyl-carrier protein] <=> Acetoacetyl-[acp] + CoA + CO2 (R10707, EC 2.3.1.180). Catalysed by 3-oxoacyl-[acyl-carrier-protein] synthase III: U5G49_001322.

## Reaction sequence 3 (genes listed for only part of it)
1. Palmitoyl-CoA => trans-Hexadec-2-enoyl-CoA. Palmitoyl-CoA + FAD <=> trans-Hexadec-2-enoyl-CoA + FADH2 (R01279, EC 1.3.8.7). Catalysed by acyl-CoA dehydrogenase: U5G49_004239, U5G49_006550.
2. trans-Hexadec-2-enoyl-CoA <=> (S)-3-Hydroxyhexadecanoyl-CoA. (S)-3-Hydroxyhexadecanoyl-CoA <=> trans-Hexadec-2-enoyl-CoA + H2O (R04738, EC 4.2.1.17). Catalysed by enoyl-CoA hydratase: U5G49_004768; 3-hydroxyacyl-CoA dehydrogenase / enoyl-CoA hydratase / 3-hydroxybutyryl-CoA epimerase: U5G49_000229.
3. (S)-3-Hydroxyhexadecanoyl-CoA <=> 3-Oxopalmitoyl-CoA. (S)-3-Hydroxyhexadecanoyl-CoA + NAD+ <=> 3-Oxopalmitoyl-CoA + NADH + H+ (R04737, EC 1.1.1.35). Catalysed by 3-hydroxyacyl-CoA dehydrogenase / enoyl-CoA hydratase / 3-hydroxybutyryl-CoA epimerase: U5G49_000229.
4. 3-Oxopalmitoyl-CoA <=> Tetradecanoyl-CoA + Acetyl-CoA. Reaction R03991.
5. Tetradecanoyl-CoA => trans-Tetradec-2-enoyl-CoA. Tetradecanoyl-CoA + FAD <=> trans-Tetradec-2-enoyl-CoA + FADH2 (R03990, EC 1.3.8.7). Catalysed by acyl-CoA dehydrogenase: U5G49_004239, U5G49_006550.
6. trans-Tetradec-2-enoyl-CoA <=> (S)-3-Hydroxytetradecanoyl-CoA. (S)-3-Hydroxytetradecanoyl-CoA <=> trans-Tetradec-2-enoyl-CoA + H2O (R04740, EC 4.2.1.17). Catalysed by enoyl-CoA hydratase: U5G49_004768; 3-hydroxyacyl-CoA dehydrogenase / enoyl-CoA hydratase / 3-hydroxybutyryl-CoA epimerase: U5G49_000229.
7. (S)-3-Hydroxytetradecanoyl-CoA <=> 3-Oxotetradecanoyl-CoA. (S)-3-Hydroxytetradecanoyl-CoA + NAD+ <=> 3-Oxotetradecanoyl-CoA + NADH (R04739, EC 1.1.1.35). Catalysed by 3-hydroxyacyl-CoA dehydrogenase / enoyl-CoA hydratase / 3-hydroxybutyryl-CoA epimerase: U5G49_000229.
8. 3-Oxotetradecanoyl-CoA <=> Lauroyl-CoA + Acetyl-CoA. Reaction R03858.
9. Lauroyl-CoA => 2-trans-Dodecenoyl-CoA. Lauroyl-CoA + FAD <=> 2-trans-Dodecenoyl-CoA + FADH2 (R03857, EC 1.3.8.7). Catalysed by acyl-CoA dehydrogenase: U5G49_004239, U5G49_006550.
10. 2-trans-Dodecenoyl-CoA <=> (S)-3-Hydroxydodecanoyl-CoA. (S)-3-Hydroxydodecanoyl-CoA <=> 2-trans-Dodecenoyl-CoA + H2O (R04170, EC 4.2.1.17). Catalysed by enoyl-CoA hydratase: U5G49_004768; 3-hydroxyacyl-CoA dehydrogenase / enoyl-CoA hydratase / 3-hydroxybutyryl-CoA epimerase: U5G49_000229.
11. (S)-3-Hydroxydodecanoyl-CoA <=> 3-Oxododecanoyl-CoA. (S)-3-Hydroxydodecanoyl-CoA + NAD+ <=> 3-Oxododecanoyl-CoA + NADH + H+ (R04741, EC 1.1.1.35). Catalysed by 3-hydroxyacyl-CoA dehydrogenase / enoyl-CoA hydratase / 3-hydroxybutyryl-CoA epimerase: U5G49_000229.
12. 3-Oxododecanoyl-CoA <=> Decanoyl-CoA + Acetyl-CoA. Reaction R04742.
13. Decanoyl-CoA => trans-Dec-2-enoyl-CoA. Decanoyl-CoA + FAD <=> trans-Dec-2-enoyl-CoA + FADH2 (R04754, EC 1.3.8.7). Catalysed by acyl-CoA dehydrogenase: U5G49_004239, U5G49_006550.
14. trans-Dec-2-enoyl-CoA <=> (S)-Hydroxydecanoyl-CoA. (S)-Hydroxydecanoyl-CoA <=> trans-Dec-2-enoyl-CoA + H2O (R04744, EC 4.2.1.17). Catalysed by enoyl-CoA hydratase: U5G49_004768; 3-hydroxyacyl-CoA dehydrogenase / enoyl-CoA hydratase / 3-hydroxybutyryl-CoA epimerase: U5G49_000229.
15. (S)-Hydroxydecanoyl-CoA <=> 3-Oxodecanoyl-CoA. Reaction R04743.
16. 3-Oxodecanoyl-CoA <=> Octanoyl-CoA + Acetyl-CoA. Reaction R03778.
17. Octanoyl-CoA => trans-Oct-2-enoyl-CoA. Octanoyl-CoA + FAD <=> trans-Oct-2-enoyl-CoA + FADH2 (R03777, EC 1.3.8.7). Catalysed by acyl-CoA dehydrogenase: U5G49_004239, U5G49_006550.
18. trans-Oct-2-enoyl-CoA <=> (S)-3-Hydroxyoctanoyl-CoA. (S)-3-Hydroxyoctanoyl-CoA <=> trans-Oct-2-enoyl-CoA + H2O (R04746, EC 4.2.1.17). Catalysed by enoyl-CoA hydratase: U5G49_004768; 3-hydroxyacyl-CoA dehydrogenase / enoyl-CoA hydratase / 3-hydroxybutyryl-CoA epimerase: U5G49_000229.
19. (S)-3-Hydroxyoctanoyl-CoA <=> 3-Oxooctanoyl-CoA. (S)-3-Hydroxyoctanoyl-CoA + NAD+ <=> 3-Oxooctanoyl-CoA + NADH + H+ (R04745, EC 1.1.1.35). Catalysed by 3-hydroxyacyl-CoA dehydrogenase / enoyl-CoA hydratase / 3-hydroxybutyryl-CoA epimerase: U5G49_000229.
20. 3-Oxooctanoyl-CoA <=> Hexanoyl-CoA + Acetyl-CoA. Reaction R04747.
21. Hexanoyl-CoA => trans-Hex-2-enoyl-CoA. Hexanoyl-CoA + FAD <=> trans-Hex-2-enoyl-CoA + FADH2 (R04751, EC 1.3.8.7). Catalysed by acyl-CoA dehydrogenase: U5G49_004239, U5G49_006550.
22. trans-Hex-2-enoyl-CoA <=> (S)-Hydroxyhexanoyl-CoA. (S)-Hydroxyhexanoyl-CoA <=> trans-Hex-2-enoyl-CoA + H2O (R04749, EC 4.2.1.17). Catalysed by enoyl-CoA hydratase: U5G49_004768; 3-hydroxyacyl-CoA dehydrogenase / enoyl-CoA hydratase / 3-hydroxybutyryl-CoA epimerase: U5G49_000229.
23. (S)-Hydroxyhexanoyl-CoA <=> 3-Oxohexanoyl-CoA. (S)-Hydroxyhexanoyl-CoA + NAD+ <=> 3-Oxohexanoyl-CoA + NADH + H+ (R04748, EC 1.1.1.35). Catalysed by 3-hydroxyacyl-CoA dehydrogenase / enoyl-CoA hydratase / 3-hydroxybutyryl-CoA epimerase: U5G49_000229.
24. 3-Oxohexanoyl-CoA <=> Butanoyl-CoA + Acetyl-CoA. Acetyl-CoA + Butanoyl-CoA <=> CoA + 3-Oxohexanoyl-CoA (R01177, EC 2.3.1.9). Catalysed by acetyl-CoA C-acetyltransferase: U5G49_000227, U5G49_004270.
25. Butanoyl-CoA <=> Crotonoyl-CoA. Butanoyl-CoA + FAD <=> FADH2 + Crotonoyl-CoA (R01175, EC 1.3.8.7). Catalysed by acyl-CoA dehydrogenase: U5G49_004239, U5G49_006550.
26. Crotonoyl-CoA <=> (S)-3-Hydroxybutanoyl-CoA. (S)-3-Hydroxybutanoyl-CoA <=> Crotonoyl-CoA + H2O (R03026, EC 4.2.1.17). Catalysed by enoyl-CoA hydratase: U5G49_004768; 3-hydroxyacyl-CoA dehydrogenase / enoyl-CoA hydratase / 3-hydroxybutyryl-CoA epimerase: U5G49_000229.
27. (S)-3-Hydroxybutanoyl-CoA <=> Acetoacetyl-CoA. (S)-3-Hydroxybutanoyl-CoA + NAD+ <=> Acetoacetyl-CoA + NADH + H+ (R01975, EC 1.1.1.35). Catalysed by 3-hydroxyacyl-CoA dehydrogenase / enoyl-CoA hydratase / 3-hydroxybutyryl-CoA epimerase: U5G49_000229.
28. Acetoacetyl-CoA <=> Acetyl-CoA. 2 Acetyl-CoA <=> CoA + Acetoacetyl-CoA (R00238, EC 2.3.1.9). Catalysed by acetyl-CoA C-acetyltransferase: U5G49_000227, U5G49_004270.

## Further reactions
- Hexadecanoic acid => Palmitoyl-CoA. ATP + Hexadecanoic acid + CoA <=> AMP + Palmitoyl-CoA + Diphosphate (R01280, EC 6.2.1.3). Catalysed by long-chain-fatty-acid---CoA ligase: U5G49_000133.
- Hexadecanoyl-[acp] => 3-Oxostearoyl-[acp]. Hexadecanoyl-[acp] + Malonyl-[acyl-carrier protein] <=> 3-Oxostearoyl-[acp] + Acyl-carrier protein + CO2 (R07762, EC 2.3.1.179, 2.3.1.41). Catalysed by 3-oxoacyl-[acyl-carrier-protein] synthase I: fabB; 3-oxoacyl-[acyl-carrier-protein] synthase II: fabF, U5G49_002363, U5G49_002364.
- 3-Oxostearoyl-[acp] => (3R)-3-Hydroxyoctadecanoyl-[acyl-carrier protein]. 3-Oxostearoyl-[acp] + NADPH + H+ <=> (3R)-3-Hydroxyoctadecanoyl-[acyl-carrier protein] + NADP+ (R07763, EC 1.1.1.100). Catalysed by 3-oxoacyl-[acyl-carrier protein] reductase: U5G49_000793, U5G49_001103, fabG, U5G49_003453, U5G49_003641, U5G49_004050, U5G49_006947.
- (3R)-3-Hydroxyoctadecanoyl-[acyl-carrier protein] => (2E)-Octadecenoyl-[acp]. (3R)-3-Hydroxyoctadecanoyl-[acyl-carrier protein] <=> (2E)-Octadecenoyl-[acp] + H2O (R07764, EC 2.3.1.-, 4.2.1.-). Catalysed by 3-hydroxyacyl-[acyl-carrier-protein] dehydratase: fabZ, U5G49_002365.
- (2E)-Octadecenoyl-[acp] => Octadecanoyl-[acyl-carrier protein]. (2E)-Octadecenoyl-[acp] + NADH + H+ <=> Octadecanoyl-[acyl-carrier protein] + NAD+ (R07765, EC 1.3.1.9). Catalysed by enoyl-[acyl-carrier protein] reductase I: fabI.

The pathway described above: Fatty acid metabolism - Rhizobium indigoferae
KEGG pathway rif01212
Class: Pathway map

## Modules complete in this genome
- beta-Oxidation, acyl-CoA synthesis (M00086)
- Fatty acid biosynthesis, initiation (M00082)
- Fatty acid biosynthesis, elongation (M00083)
